One subsystem of 978_or_mb1_mdr_rdr_dp_mb2_lib_bz_fix (JorgeAEP/JorgeEspejel_MasterThesis), a genome-scale metabolic model of an organism or community that the file does not name: 13 reactions and 2 genes.
The model file names no subsystems; reactions are grouped by the subsystem or pathway that their identifiers have in BiGG, VMH, KEGG or MetaCyc, so a group may be only a fragment of its pathway.

1. Aminopeptidase  Ala His
   L alaninylhistidine + H2O -> L-Alanine + L-Histidine  (cytosol)
   Genes: JMOCGI_00575 or JMOCGI_04706

2. Aminopeptidase  Ala Leu
   L alaninylleucine + H2O -> L-Alanine + L-Leucine  (cytosol)
   Genes: JMOCGI_00575 or JMOCGI_04706

3. Hydrolysis of Leucylleucine in the small intestine for cellular uptake, EC 3.4.13
   H2O + Leucylleucine <-> 2 L-Leucine  (cytosol)
   Genes: JMOCGI_00575 or JMOCGI_04706
   MetaNetX MNXR101050

4. Aminopeptidase  Ala Thr
   L alaninylthreonine + H2O -> L-Alanine + L-Threonine  (cytosol)
   Genes: JMOCGI_00575 or JMOCGI_04706

5. Aminopeptidase  Ala Trp
   L alaninyltryptophan + H2O -> L-Alanine + L-Tryptophan  (cytosol)
   Genes: JMOCGI_00575 or JMOCGI_04706

6. Aminopeptidase  Gly Gln
   L glycinylglutamine + H2O -> L-Glutamine + Glycine  (cytosol)
   Genes: JMOCGI_00575 or JMOCGI_04706

7. Aminopeptidase  Gly Glu
   L glycinylglutamate + H2O -> L-Glutamate + Glycine  (cytosol)
   Genes: JMOCGI_00575 or JMOCGI_04706

8. Aminopeptidase  Gly Met
   L Glycinylmethionine + H2O -> Glycine + L-Methionine  (cytosol)
   Genes: JMOCGI_00575 or JMOCGI_04706

9. Aminopeptidase  Gly Ser
   L glycinylserine + H2O -> Glycine + L-Serine  (cytosol)
   Genes: JMOCGI_00575 or JMOCGI_04706

10. Aminopeptidase  His Gly
   H2O + L histidinylglycine -> Glycine + L-Histidine  (cytosol)
   Genes: JMOCGI_00575 or JMOCGI_04706

11. Aminopeptidase  His His
   H2O + L histidinylhistidine -> 2 L-Histidine  (cytosol)
   Genes: JMOCGI_00575 or JMOCGI_04706

12. Hydrolysis of glycylycine for uptake
   Glycylglycine + H2O -> 2 Glycine  (cytosol)
   Genes: JMOCGI_00575 or JMOCGI_04706
   MetaNetX MNXR100345

13. Hydrolysis of glycylphenylalanine, EC 3.4.11.2
   Glycylphenylalanine + H2O -> Glycine + L-Phenylalanine  (cytosol)
   Genes: JMOCGI_00575 or JMOCGI_04706
   MetaNetX MNXR143145

Subsystem: Alternate Carbon and Nitrogen source, Dipeptide Metabolism